AGORA2 Staphylococcus aureus M2: Exchange/demand reaction
Organism: Staphylococcus aureus M2
179 reactions and 109 genes.

- ATP + Water => ADP + proton + hydrogenphosphate in the cytosol. Demand for ATP, Cytosolic, no gene assigned. MetaNetX MNXR892.
- => DNA replication in the cytosol. DNA replication, encoded by C679_RS0102975 and C679_RS0104925 and C679_RS0110495 and C679_RS0101560 and C679_RS0112355 and C679_RS0110610 and C679_RS0101465 and C679_RS0103175 and C679_RS0103090 and unknown gene and C679_RS0107895 and C679_RS0104930 and (C679_RS0110075 or C679_RS0108900 or C679_RS0114470) and C679_RS0110500 and unknown genes and C679_RS0110970 and C679_RS0111090 and C679_RS0112330 and C679_RS0110605 and C679_RS0112350 and C679_RS0100970 and unknown gene.
- => Protein biosynthesis in the cytosol. Protein biosynthesis, encoded by C679_RS0113055 and C679_RS0103125 and C679_RS0112315 and C679_RS0100740 and unknown gene and C679_RS0114465 and C679_RS0101350 and C679_RS0112285 and C679_RS0101060 and C679_RS0111535 and C679_RS0113015 and C679_RS0103110 and (C679_RS0110390 or C679_RS15700 or C679_RS0110910) and C679_RS0113025 and C679_RS0101455 and C679_RS0101435 and C679_RS0109025 and C679_RS0109115 and C679_RS0104950 and C679_RS0101650 and C679_RS0101440 and C679_RS0100685 and C679_RS0101960 and C679_RS0103300 and C679_RS0112360 and C679_RS0111455 and unknown gene and C679_RS0112970 and C679_RS0113005 and C679_RS0113130 and C679_RS0102195 and C679_RS0107755 and C679_RS0100745 and C679_RS0110045 and C679_RS0103210 and C679_RS0104945 and C679_RS0101700 and C679_RS0111525 and unknown gene and C679_RS0113095 and C679_RS0113105 and C679_RS0114475 and C679_RS0112975 and (C679_RS0113035 or C679_RS0110395) and C679_RS0113000 and C679_RS0113045 and C679_RS0109065 and C679_RS0111035 and C679_RS0104955 and C679_RS0107860 and C679_RS0112985 and C679_RS0109055 and (C679_RS0115000 or C679_RS0115005) and C679_RS0113090 and C679_RS0111390 and C679_RS0107485 and C679_RS0102995 and C679_RS0109105 and C679_RS0112990 and C679_RS0113020 and C679_RS0112965 and C679_RS0111085 and C679_RS0109060 and C679_RS0113085 and C679_RS0113135 and C679_RS0113065 and C679_RS0113030 and C679_RS0113050 and C679_RS0109245 and C679_RS0112995 and C679_RS0109030 and C679_RS0111450 and C679_RS0103035 and C679_RS0112980 and C679_RS0113010 and C679_RS0113040 and C679_RS0113060.
- => RNA transcription in the cytosol. RNA transcription, encoded by C679_RS0101045 and C679_RS0112365 and unknown gene and C679_RS0113100 and C679_RS0105630 and C679_RS0103120 and unknown gene and C679_RS0109045 and C679_RS0110965 and C679_RS0103085 and C679_RS0103265 and unknown gene and C679_RS0105625.
Boundary reactions, cytosol, leaves the system: 4-Hydroxy-benzyl alcohol; 5-deoxyribose; 5-Methylthio-D-ribose; S-Adenosyl-4-methylthio-2-oxobutanoate; Hydroquinone; Sodium; Biotin; 5-Deoxyadenosine; teichuronic acid (GlcA + GalNac, 45 repeating unit).
Boundary reactions, cytosol, both ways: 4,5-dihydroxy-2,3-pentanedione; Produced biomass; Peptidoglycan polymer (n-1 subunits); Sulfur.
Boundary reactions, extracellular space, both ways: 2-Oxobutanoate; 4-Amino-5-hydroxymethyl-2-methylpyrimidine; 5-Aminosalicylic Acid (Mesalamine); Acetate; N-Acetyl-5-Aminosalicylic Acid; Acetaldehyde; N-acetyl-D-glucosamine; N-Acetylisoniazid; N-acetylneuraminate; (R)-Acetoin; Adenine; Adenosine; Adenosylcobalamin; 2-Oxoglutarate; D-alanine; L-alanine; L-alanyl-L-aspartate; L-alanyl-L-glutamine; L-alanyl-L-glutamate; L-alanylglycine; L-alanyl-L-histidine; L-alanyl-L-leucine; L-alanyl-L-threonine; L-arabinose; Arbutin; L-arginine; Arsenobetaine; arsenite; arsenate; L-aspartate; Biotin; benzoate; Benzamide; calcium(2+); Cob(I)alamin; Cadmium; L-cysteinylglycine; Choline; Choline sulfate; Citrate; Chloride; Carbon dioxide; Co2+; L-Carnitine; crotonobetaine; Cu2+; L-cysteine; Cytidine; 2-deoxyadenosine; Deoxycytidine; Gemcitabine; 2,2-Difluorodeoxyuridine; Deoxyguanosine; Diacetyl; Deoxyinosine; 2-deoxy-D-ribose; Deoxyuridine; Ethanol; formaldehyde; Fe2+; Fe3+; Ferrichrome; Formate; D-Fructose; L-Fucose 1-phosphate; D-Glucose 6-phosphate; D-Galactose; galactitol; D-Glucosamine; gamma-butyrobetaine; D-glucose; D-gluconate; L-glutamine; L-glutamate; Glycine; Glycyl-L-asparagine; Glycyl-L-aspartate; glycine betaine; Glycerol; Glycerol 3-phosphate; Gly-Cys; Glycyl-L-glutamine; Glycyl-L-glutamate; Glycylleucine; Glycyl-L-methionine; Glycylphenylalanine; Glycylproline; Glycyl-L-tyrosine; proton; Water; Hydrogen sulfide; Hg2+; L-histidine; L-isoleucine; Inosine; Isoniazid; potassium; D-lactate; L-lactate; Lactose; L-leucine; L-lysine; L-malate; Maltose; Maltohexaose; maltotriose; D-Mannose; D-Mannose 6-phosphate; methanol; D-Methionine; L-methionine; L-methionyl-L-alanine; L-methionine-R-sulfoxide; L-Methionine Sulfoxide; magnesium; Mn2+; D-Mannitol; Menaquinone 7; Menaquinone 8; Nitrous oxide; Sodium; Nicotinate; Nicotinamide; Ammonium; nickel; Nitric oxide; Nitrite; Nitrate; O2; Ornithine; Lead; Protoheme; hydrogenphosphate; Pimelate; (R)-Pantothenate; Diphosphate; L-proline; Putrescine; R406; R788 (Fostamatinib); D-ribose; Riboflavin; Salicin; D-glucitol; D-serine; L-serine; Siroheme; sulfate; Spermidine; Succinate.
Boundary reactions, extracellular space, both ways: Sucrose; Thiamin; Thymidine; trimethylamine; Trimethylamine N-oxide; Trehalose; uracil; Urea; Uridine; L-valine; Xanthine; Zinc.